Porphyrin and chlorophyll metabolism in an organism or community that the file does not name
Subsystem of TBhypo3463_SEED_model (joshamilton/Hamilton_acI_2017), a genome-scale metabolic model of an organism or community that the file does not name. It holds 8 reactions and 9 genes.
The model file names no subsystems; reactions are grouped by the subsystem or pathway that their identifiers have in BiGG, VMH, KEGG or MetaCyc, so a group may be only a fragment of its pathway.

reaction | equation | compartment | EC | gene rule | PMID
rxn00029_c0: 5-Aminolevulinate hydro-lyase(adding 5-aminolevulinate and | 2 5-Aminolevulinate → H+ + 2 H2O + Porphobilinogen | cytosol_0 | 4.2.1.24 | TBhypo3463_CDS_1435 | -
rxn00060_c0: Porphobilinogen ammonia-lyase (polymerizing) | H2O + 4 Porphobilinogen → 4 NH3 + Hydroxymethylbilane | cytosol_0 | 4.3.1.8 | TBhypo3463_CDS_1437 | -
rxn02264_c0: Hydroxymethylbilane hydro-lyase(cyclizing) | Hydroxymethylbilane ⇌ UroporphyrinogenIII + H2O | cytosol_0 | 4.2.1.75 | TBhypo3463_CDS_1436 | -
rxn01629_c0: (S)-4-Amino-5-oxopentanoate 4,5-aminomutase | 5-Aminolevulinate ⇌ L-Glutamate1-semialdehyde | cytosol_0 | 5.4.3.8 | TBhypo3463_CDS_1434 or TBhypo3463_CDS_2025 | -
rxn06591_c0: L-glutamate-semialdehyde: NADP+ | H+ + L-Glutamyl-tRNA-Glu + NADPH ⇌ NADP + tRNA-Glu + L-Glutamate1-semialdehyde | cytosol_0 | 1.2.1.70 | TBhypo3463_CDS_1438 | -
rxn06937_c0: L-Glutamate:tRNA(Glu) ligase (AMP-forming) | H+ + ATP + tRNA-Glu + L-Glutamate → AMP + L-Glutamyl-tRNA-Glu + PPi | cytosol_0 | 6.1.1.24 | TBhypo3463_CDS_1392 | -
rxn08707_c0: Heme O synthase | Heme + H2O + Farnesyldiphosphate ⇌ PPi + hemeO | cytosol_0 | 2.5.1.- | TBhypo3463_CDS_1289 | -
rxn02303_c0: Coproporphyrinogen:oxygen oxidoreductase(decarboxylating) | 2 H+ + CoproporphyrinogenIII + O2 ⇌ 2 H2O + 2 CO2 + ProtoporphyrinogenIX | cytosol_0 | 1.3.3.3 | TBhypo3463_CDS_1536 | -

Genes: TBhypo3463_CDS_1435, TBhypo3463_CDS_1434, TBhypo3463_CDS_2025, TBhypo3463_CDS_1289, TBhypo3463_CDS_1437, TBhypo3463_CDS_1438, TBhypo3463_CDS_1392, TBhypo3463_CDS_1436, TBhypo3463_CDS_1536